One subsystem of Path2Models BMID000000141622, a genome-scale metabolic model of Micromonospora aurantiaca (strain ATCC 27029 / DSM 43813 / JCM 10878 / NBRC 16125 / INA 9442): 25 reactions and 25 genes.
The model assigns no subsystems; reactions are grouped by the KEGG pathway of their KEGG reaction, so a group may be only a fragment of its pathway. Arrows are two-way because the pipeline did not curate directions.

1. R03898, EC 4.2.1.35
   H2O + citraconate(2-) <=> D-erythro-3-methylmalate(2-)  (intracellular)
   Genes: Micau_1329 or Micau_1330
   KEGG R03898

2. (2R,3S)-3-methylmalate:NAD+ oxidoreductase, EC 1.1.1.85, 1.1.1.n5
   NADH(2-) + CO(2) + 2-oxobutanoate <=> D-erythro-3-methylmalate(2-) + NAD(+)  (intracellular)
   Genes: Micau_1308 or Micau_5090
   KEGG R00994

3. L-Valine:NAD+ oxidoreductase(deaminating), EC 1.4.1.23, 1.4.1.9
   H(+) + NADH(2-) + NH4(+) + 3-methyl-2-oxobutanoate <=> L-valine zwitterion + H2O + NAD(+)  (intracellular)
   Genes: Micau_0222 or Micau_1309
   KEGG R01434

4. 3-Isopropylmalate:NAD+ oxidoreductase, EC 1.1.1.85
   H(+) + NADH(2-) + (2S)-2-isopropyl-3-oxosuccinate(2-) <=> NAD(+) + (2R,3S)-3-isopropylmalate(2-)  (intracellular)
   Genes: Micau_1308 or Micau_5090 or MetaCyc_GHOD_1327_MONOMER or MetaCyc_GHOD_5135_MONOMER
   KEGG R04426

5. 3-Isopropylmalate hydro-lyase, EC 4.2.1.33
   (2R,3S)-3-isopropylmalate(2-) <=> 2-isopropylmaleate(2-) + H2O  (intracellular)
   Genes: Micau_1329 or Micau_1330 or MetaCyc_GHOD_1351_MONOMER or MetaCyc_GHOD_1352_MONOMER
   KEGG R04001

6. 2-Isopropylmalate hydro-lyase, EC 4.2.1.33
   (2S)-2-isopropylmalate(2-) <=> 2-isopropylmaleate(2-) + H2O  (intracellular)
   Genes: Micau_1329 or Micau_1330 or MetaCyc_GHOD_1351_MONOMER or MetaCyc_GHOD_1352_MONOMER
   KEGG R03968

7. L-leucine:NAD+ oxidoreductase (deaminating), EC 1.4.1.9
   H(+) + NADH(2-) + NH4(+) + 4-methyl-2-oxopentanoate <=> L-leucine zwitterion + H2O + NAD(+)  (intracellular)
   Genes: Micau_1309
   KEGG R01088

8. L-Leucine:2-oxoglutarate aminotransferase, EC 2.6.1.42, 2.6.1.6, 2.6.1.67
   4-methyl-2-oxopentanoate + L-glutamate <=> L-leucine zwitterion + 2-oxoglutarate  (intracellular)
   Genes: Micau_1309 or MetaCyc_GHOD_1328_MONOMER
   KEGG R01090

9. L-Valine:2-oxoglutarate aminotransferase, EC 2.6.1.42, 2.6.1.6
   3-methyl-2-oxobutanoate + L-glutamate <=> L-valine zwitterion + 2-oxoglutarate  (intracellular)
   Genes: Micau_1309 or Micau_0222 or MetaCyc_GHOD_1328_MONOMER
   KEGG R01214

10. L-Isoleucine:2-oxoglutarate aminotransferase, EC 2.6.1.42, 2.6.1.67
   2-oxoglutarate + L-isoleucine zwitterion <=> (S)-3-methyl-2-oxovalerate + L-glutamate  (intracellular)
   Genes: Micau_1309 or MetaCyc_GHOD_1328_MONOMER
   KEGG R02199

11. (R)-2,3-Dihydroxy-3-methylpentanoate hydro-lyase, EC 4.2.1.9
   H2O + (S)-3-methyl-2-oxovalerate <=> (2R,3R)-2,3-dihydroxy-3-methylpentanoate  (intracellular)
   Genes: Micau_1299 or MetaCyc_GHOD_1318_MONOMER
   KEGG R05070

12. (R)-2,3-Dihydroxy-3-methylpentanoate:NADP+ oxidoreductase (isomerizing), EC 1.1.1.86
   H(+) + (R)-3-hydroxy-3-methyl-2-oxopentanoate + NADPH <=> (2R,3R)-2,3-dihydroxy-3-methylpentanoate + NADP(+)  (intracellular)
   Genes: Micau_1304
   KEGG R05068

13. (R)-2,3-Dihydroxy-3-methylbutanoate:NADP+ oxidoreductase (isomerizing), EC 1.1.1.86
   H(+) + 3-hydroxy-3-methyl-2-oxobutanoate + NADPH <=> NADP(+) + 2,3-dihydroxy-3-methylbutanoate  (intracellular)
   Genes: Micau_1304
   KEGG R04440

14. 2,3-Dihydroxy-3-methylbutanoate hydro-lyase, EC 4.2.1.9
   2,3-dihydroxy-3-methylbutanoate <=> H2O + 3-methyl-2-oxobutanoate  (intracellular)
   Genes: Micau_1299 or MetaCyc_GHOD_1318_MONOMER
   KEGG R01209, R04441

15. acetyl-CoA:3-methyl-2-oxobutanoate C-acetyltransferase (thioester-hydrolysing, carboxymethyl-forming), EC 2.3.3.13, 4.1.3.12
   H2O + acetyl-CoA(4-) + 3-methyl-2-oxobutanoate <=> H(+) + CoA + (2S)-2-isopropylmalate(2-)  (intracellular)
   Genes: Micau_1314 or Micau_5941 or MetaCyc_GHOD_5995_MONOMER
   KEGG R01213

16. L-Valine:pyruvate aminotransferase, EC 2.6.1.66
   3-methyl-2-oxobutanoate + L-alanine zwitterion <=> L-valine zwitterion + pyruvate  (intracellular)
   Genes: Micau_0222 or Micau_1309
   KEGG R01215

17. pyruvate:2-oxobutanoate acetaldehydetransferase (decarboxylating), EC 2.2.1.6, 4.1.3.18
   H(+) + 2-oxobutanoate + pyruvate <=> (S)-2-hydroxy-2-ethyl-3-oxobutanoate + CO(2)  (intracellular)
   Genes: Micau_1247 or Micau_1301 or Micau_1303 or MetaCyc_GHOD_1322_MONOMER
   KEGG R08648

18. (S)-2-Aceto-2-hydroxybutanoate:NADP+ oxidoreductase (isomerizing), EC 1.1.1.86, 5.4.99.3
   (S)-2-hydroxy-2-ethyl-3-oxobutanoate <=> (R)-3-hydroxy-3-methyl-2-oxopentanoate  (intracellular)
   Genes: Micau_1304
   KEGG R05069

19. pyruvate:pyruvate acetaldehydetransferase (decarboxylating), EC 2.2.1.6, 4.1.3.18
   H(+) + 2 pyruvate <=> CO(2) + 2-acetyllactate  (intracellular)
   Genes: Micau_1247 or Micau_1301 or Micau_1303 or MetaCyc_GHOD_1322_MONOMER
   KEGG R00006, R00226

20. 2-Acetolactate methylmutase, EC 1.1.1.86, 5.4.99.3
   3-hydroxy-3-methyl-2-oxobutanoate <=> 2-acetyllactate  (intracellular)
   Genes: Micau_1304
   KEGG R03052, R05071

21. R01652, EC 1.1.1.85
   H(+) + (2S)-2-isopropyl-3-oxosuccinate(2-) <=> CO(2) + 4-methyl-2-oxopentanoate  (intracellular)
   Genes: Micau_1308 or Micau_5090
   KEGG R01652

22. R07399, EC 2.3.1.182
   H2O + acetyl-CoA(4-) + pyruvate <=> H(+) + CoA + D-citramalate(2-)  (intracellular)
   Genes: MetaCyc_GHOD_1333_MONOMER
   KEGG R07399

23. (R)-2-Methylmalate hydro-lyase, EC 4.2.1.35
   H2O + citraconate(2-) <=> D-citramalate(2-)  (intracellular)
   Genes: Micau_1329 or Micau_1330
   KEGG R03896

24. L-Isoleucine:NAD+ oxidoreductase(deaminating), EC 1.4.1.9
   H2O + L-isoleucine zwitterion + NAD(+) <=> H(+) + NADH(2-) + NH4(+) + (S)-3-methyl-2-oxovalerate  (intracellular)
   Genes: Micau_1309
   KEGG R02196

25. L-threonine ammonia-lyase (2-oxobutanoate-forming), EC 4.3.1.19
   NH4(+) + 2-oxobutanoate <=> L-threonine zwitterion  (intracellular)
   Genes: Micau_0929 or Micau_4647 or MetaCyc_GHOD_942_MONOMER
   KEGG R00996

Subsystem: Valine, leucine and isoleucine biosynthesis